# Cardiolipin Biosynthesis CL(a-13:0/i-24:0/i-19:0/i-12:0) (SMP0049039, PW049947)

Organism: Homo sapiens
Category: Disease

## Description
Cardiolipin (CL) is an important component of the inner mitochondrial membrane where it constitutes about 20% of the total lipid composition. It is essential for the optimal function of numerous enzymes that are involved in mitochondrial energy metabolism. (Wikipedia) Cardiolipin biosynthesis occurs mainly in the mitochondria, but there also exists an alternative synthesis route for CDP-diacylglycerol that takes place in the endoplasmic reticulum. This second route may supplement this pathway. All membrane-localized enzymes are coloured dark green in the image. First, dihydroxyacetone phosphate (or glycerone phosphate) from glycolysis is used by the cytosolic enzyme glycerol-3-phosphate dehydrogenase [NAD(+)] to synthesize sn-glycerol 3-phosphate. Second, the mitochondrial outer membrane enzyme glycerol-3-phosphate acyltransferase esterifies an acyl-group to the sn-1 position of sn-glycerol 3-phosphate to form 1-acyl-sn-glycerol 3-phosphate (lysophosphatidic acid or LPA). Third, the enzyme 1-acyl-sn-glycerol-3-phosphate acyltransferase converts LPA into phosphatidic acid (PA or 1,2-diacyl-sn-glycerol 3-phosphate) by esterifying an acyl-group to the sn-2 position of the glycerol backbone. PA is then transferred to the inner mitochondrial membrane to continue cardiolipin synthesis. Fourth, magnesium-dependent phosphatidate cytidylyltransferase catalyzes the conversion of PA into CDP-diacylglycerol. Fifth, CDP-diacylglycerol--glycerol-3-phosphate 3-phosphatidyltransferase synthesizes phosphatidylglycerophosphate (PGP). Sixth, phosphatidylglycerophosphatase and protein-tyrosine phosphatase dephosphorylates PGP to form phosphatidylglycerol (PG). Last, cardiolipin synthase catalyzes the synthesis of cardiolipin by transferring a phosphatidyl group from a second CDP-diacylglycerol to PG. It requires a divalent metal cation cofactor. Newly synthesized cardiolipins undergo remodeling, a process carried out by the enzyme tafazzin. A mutated tafazzin gene disrupts this post-synthetic remodeling and causes Barth syndrome (BTHS), an X-linked human disease (PMID: 16973164). BTHS patients seem to lack acyl specificity and consequently, many potential cardiolipin species can exist (PMID: 16226238).

## Reactions
1. NADH + Dihydroxyacetone phosphate + Hydrogen Ion => NAD + Glycerol 3-phosphate; catalysed by Glycerol-3-phosphate dehydrogenase [NAD(+)], cytoplasmic (GPD1)
2. Anteisotridecanoyl-CoA + Glycerol 3-phosphate => Coenzyme A + LPA(a-13:0/0:0); catalysed by Glycerol-3-phosphate acyltransferase 1, mitochondrial (GPAM)
3. Isotetracosanoyl-CoA + LPA(a-13:0/0:0) => Coenzyme A + PA(a-13:0/i-24:0); catalysed by 1-acyl-sn-glycerol-3-phosphate acyltransferase epsilon (AGPAT5)
4. PA(a-13:0/i-24:0) + Cytidine triphosphate => CDP-DG(a-13:0/i-24:0) + Pyrophosphate; catalysed by Phosphatidate cytidylyltransferase 2 (CDS2); EC 2.7.7.41
5. CDP-DG(a-13:0/i-24:0) + Glycerol 3-phosphate => Cytidine monophosphate + PGP(a-13:0/i-24:0); catalysed by CDP-diacylglycerol--glycerol-3-phosphate 3-phosphatidyltransferase, mitochondrial (PGS1); EC 2.7.8.5
6. Water + PGP(a-13:0/i-24:0) => PG(a-13:0/i-24:0) + Phosphate; catalysed by Phosphatidylglycerophosphatase and protein-tyrosine phosphatase 1 (PTPMT1)
7. PG(a-13:0/i-24:0) + CDP-DG(i-19:0/i-12:0) => Cytidine monophosphate + CL(a-13:0/i-24:0/i-19:0/i-12:0); catalysed by Cardiolipin synthase (CRLS1)

## Linked pathways
Glycolysis via Dihydroxyacetone phosphate

## Proteins
Phosphatidate cytidylyltransferase 2 (CDS2, O95674); Cardiolipin synthase (CRLS1, Q9UJA2); CDP-diacylglycerol--glycerol-3-phosphate 3-phosphatidyltransferase, mitochondrial (PGS1, Q32NB8); Glycerol-3-phosphate acyltransferase 1, mitochondrial (GPAM, Q9HCL2); Glycerol-3-phosphate dehydrogenase [NAD(+)], cytoplasmic (GPD1, P21695); Phosphatidylglycerophosphatase and protein-tyrosine phosphatase 1 (PTPMT1, Q8WUK0); 1-acyl-sn-glycerol-3-phosphate acyltransferase epsilon (AGPAT5, Q9NUQ2)

## Metabolites
Anteisotridecanoyl-CoA; CDP-DG(a-13:0/i-24:0); CDP-DG(i-19:0/i-12:0); CL(a-13:0/i-24:0/i-19:0/i-12:0); Coenzyme A; Cytidine monophosphate; Cytidine triphosphate; Dihydroxyacetone phosphate; Glycerol 3-phosphate; Hydrogen Ion; Isotetracosanoyl-CoA; LPA(a-13:0/0:0); NAD; NADH; PA(a-13:0/i-24:0); PG(a-13:0/i-24:0); PGP(a-13:0/i-24:0); Phosphate; Pyrophosphate; Water

## References
PMID 16678169, PMID 21173190, PMID 22409430, PMID 18238778, PMID 16460752, PMID 24549054, PMID 7772607, PMID 14702039, PMID 17974005